One subsystem of AGORA2 uncultured Clostridium sp ERR1022385, a genome-scale metabolic model of uncultured Clostridium sp ERR1022385, version 2.01: 3 reactions and 5 genes.

1. biotin-[acetyl-CoA-carboxylase] ligase, irreversible, EC 6.2.1.11, 6.3.4.9, 6.3.4.10, 6.3.4.11, 6.3.4.15
   Biotinyl-5-AMP + Diphosphate => ATP + Biotin + H+  (cytosol)
   Genes: uncultured_Clostridium_sp_ERR1022385.RAST.CDS.2978 or uncultured_Clostridium_sp_ERR1022385.RAST.CDS.6520 or uncultured_Clostridium_sp_ERR1022385.RAST.CDS.3432

2. Holocarboxylase Synthestase (Biotin Protein Ligase)
   Apocarboxylase (Lys residue) + Biotinyl-5-AMP => AMP + Holocarboxylase (biotin covalent bound to Lys residue of apoC) + H+  (cytosol)
   Genes: uncultured_Clostridium_sp_ERR1022385.RAST.CDS.6520 or uncultured_Clostridium_sp_ERR1022385.RAST.CDS.3432 or uncultured_Clostridium_sp_ERR1022385.RAST.CDS.2978

3. biotin-carboxyl-carrier-protein:carbon-dioxide ligase (ADP-forming)
   Holocarboxylase (biotin covalent bound to Lys residue of apoC) + ATP + Bicarbonate => ADP + Carboxybiotin-carboxyl-carrier protein + H+ + phosphate  (cytosol)
   Genes: uncultured_Clostridium_sp_ERR1022385.RAST.CDS.1001 and (uncultured_Clostridium_sp_ERR1022385.RAST.CDS.2978 or uncultured_Clostridium_sp_ERR1022385.RAST.CDS.3432) and uncultured_Clostridium_sp_ERR1022385.RAST.CDS.1003

Genes: uncultured_Clostridium_sp_ERR1022385.RAST.CDS.2978, uncultured_Clostridium_sp_ERR1022385.RAST.CDS.6520, uncultured_Clostridium_sp_ERR1022385.RAST.CDS.3432, uncultured_Clostridium_sp_ERR1022385.RAST.CDS.1001, uncultured_Clostridium_sp_ERR1022385.RAST.CDS.1003

Subsystem: Biotin metabolism